Cardiolipin Biosynthesis CL(a-13:0/i-24:0/i-18:0/i-24:0) (SMP0049032, PW049940)

Organism: Homo sapiens
Category: Disease

Description:
Cardiolipin (CL) is an important component of the inner mitochondrial membrane where it constitutes about 20% of the total lipid composition. It is essential for the optimal function of numerous enzymes that are involved in mitochondrial energy metabolism. (Wikipedia) Cardiolipin biosynthesis occurs mainly in the mitochondria, but there also exists an alternative synthesis route for CDP-diacylglycerol that takes place in the endoplasmic reticulum. This second route may supplement this pathway. All membrane-localized enzymes are coloured dark green in the image. First, dihydroxyacetone phosphate (or glycerone phosphate) from glycolysis is used by the cytosolic enzyme glycerol-3-phosphate dehydrogenase [NAD(+)] to synthesize sn-glycerol 3-phosphate. Second, the mitochondrial outer membrane enzyme glycerol-3-phosphate acyltransferase esterifies an acyl-group to the sn-1 position of sn-glycerol 3-phosphate to form 1-acyl-sn-glycerol 3-phosphate (lysophosphatidic acid or LPA). Third, the enzyme 1-acyl-sn-glycerol-3-phosphate acyltransferase converts LPA into phosphatidic acid (PA or 1,2-diacyl-sn-glycerol 3-phosphate) by esterifying an acyl-group to the sn-2 position of the glycerol backbone. PA is then transferred to the inner mitochondrial membrane to continue cardiolipin synthesis. Fourth, magnesium-dependent phosphatidate cytidylyltransferase catalyzes the conversion of PA into CDP-diacylglycerol. Fifth, CDP-diacylglycerol--glycerol-3-phosphate 3-phosphatidyltransferase synthesizes phosphatidylglycerophosphate (PGP). Sixth, phosphatidylglycerophosphatase and protein-tyrosine phosphatase dephosphorylates PGP to form phosphatidylglycerol (PG). Last, cardiolipin synthase catalyzes the synthesis of cardiolipin by transferring a phosphatidyl group from a second CDP-diacylglycerol to PG. It requires a divalent metal cation cofactor. Newly synthesized cardiolipins undergo remodeling, a process carried out by the enzyme tafazzin. A mutated tafazzin gene disrupts this post-synthetic remodeling and causes Barth syndrome (BTHS), an X-linked human disease (PMID: 16973164). BTHS patients seem to lack acyl specificity and consequently, many potential cardiolipin species can exist (PMID: 16226238).

Reactions and transport:
1. NADH + Dihydroxyacetone phosphate + Hydrogen Ion => NAD + Glycerol 3-phosphate; catalyst: Glycerol-3-phosphate dehydrogenase [NAD(+)], cytoplasmic (GPD1)
2. Anteisotridecanoyl-CoA + Glycerol 3-phosphate => Coenzyme A + LPA(a-13:0/0:0); catalyst: Glycerol-3-phosphate acyltransferase 1, mitochondrial (GPAM)
3. Isotetracosanoyl-CoA + LPA(a-13:0/0:0) => Coenzyme A + PA(a-13:0/i-24:0); catalyst: 1-acyl-sn-glycerol-3-phosphate acyltransferase epsilon (AGPAT5)
4. PA(a-13:0/i-24:0) + Cytidine triphosphate => CDP-DG(a-13:0/i-24:0) + Pyrophosphate; catalyst: Phosphatidate cytidylyltransferase 2 (CDS2); EC 2.7.7.41
5. CDP-DG(a-13:0/i-24:0) + Glycerol 3-phosphate => Cytidine monophosphate + PGP(a-13:0/i-24:0); catalyst: CDP-diacylglycerol--glycerol-3-phosphate 3-phosphatidyltransferase, mitochondrial (PGS1); EC 2.7.8.5
6. Water + PGP(a-13:0/i-24:0) => PG(a-13:0/i-24:0) + Phosphate; catalyst: Phosphatidylglycerophosphatase and protein-tyrosine phosphatase 1 (PTPMT1)
7. CDP-DG(i-18:0/i-24:0) + PG(a-13:0/i-24:0) => Cytidine monophosphate + CL(a-13:0/i-24:0/i-18:0/i-24:0); catalyst: Cardiolipin synthase (CRLS1)

Linked pathways:
Glycolysis via Dihydroxyacetone phosphate

Proteins:
Phosphatidate cytidylyltransferase 2 (CDS2, O95674); Cardiolipin synthase (CRLS1, Q9UJA2); CDP-diacylglycerol--glycerol-3-phosphate 3-phosphatidyltransferase, mitochondrial (PGS1, Q32NB8); Glycerol-3-phosphate acyltransferase 1, mitochondrial (GPAM, Q9HCL2); Glycerol-3-phosphate dehydrogenase [NAD(+)], cytoplasmic (GPD1, P21695); Phosphatidylglycerophosphatase and protein-tyrosine phosphatase 1 (PTPMT1, Q8WUK0); 1-acyl-sn-glycerol-3-phosphate acyltransferase epsilon (AGPAT5, Q9NUQ2)

Metabolites:
Anteisotridecanoyl-CoA; CDP-DG(a-13:0/i-24:0); CDP-DG(i-18:0/i-24:0); CL(a-13:0/i-24:0/i-18:0/i-24:0); Coenzyme A; Cytidine monophosphate; Cytidine triphosphate; Dihydroxyacetone phosphate; Glycerol 3-phosphate; Hydrogen Ion; Isotetracosanoyl-CoA; LPA(a-13:0/0:0); NAD; NADH; PA(a-13:0/i-24:0); PG(a-13:0/i-24:0); PGP(a-13:0/i-24:0); Phosphate; Pyrophosphate; Water

References:
PMID 16678169, PMID 21173190, PMID 22409430, PMID 18238778, PMID 16460752, PMID 24549054, PMID 7772607, PMID 14702039, PMID 17974005